Cardiolipin Biosynthesis CL(10:0/i-12:0/i-15:0/i-15:0) (SMP0180522)

Organism: Homo sapiens
Category: Metabolite Pathway / Metabolic

Description
Cardiolipin (CL) is an important component of the inner mitochondrial membrane where it constitutes about 20% of the total lipid composition. It is essential for the optimal function of numerous enzymes that are involved in mitochondrial energy metabolism (Wikipedia). Cardiolipin biosynthesis occurs mainly in the mitochondria, but there also exists an alternative synthesis route for CDP-diacylglycerol that takes place in the endoplasmic reticulum. This second route may supplement this pathway. All membrane-localized enzymes are coloured dark green in the image. First, dihydroxyacetone phosphate (or glycerone phosphate) from glycolysis is used by the cytosolic enzyme glycerol-3-phosphate dehydrogenase [NAD(+)] to synthesize sn-glycerol 3-phosphate. Second, the mitochondrial outer membrane enzyme glycerol-3-phosphate acyltransferase esterifies an acyl-group to the sn-1 position of sn-glycerol 3-phosphate to form 1-acyl-sn-glycerol 3-phosphate (lysophosphatidic acid or LPA). Third, the enzyme 1-acyl-sn-glycerol-3-phosphate acyltransferase converts LPA into phosphatidic acid (PA or 1,2-diacyl-sn-glycerol 3-phosphate) by esterifying an acyl-group to the sn-2 position of the glycerol backbone. PA is then transferred to the inner mitochondrial membrane to continue cardiolipin synthesis. Fourth, magnesium-dependent phosphatidate cytidylyltransferase catalyzes the conversion of PA into CDP-diacylglycerol. Fifth, CDP-diacylglycerol--glycerol-3-phosphate 3-phosphatidyltransferase synthesizes phosphatidylglycerophosphate (PGP). Sixth, phosphatidylglycerophosphatase and protein-tyrosine phosphatase dephosphorylates PGP to form phosphatidylglycerol (PG). Last, cardiolipin synthase catalyzes the synthesis of cardiolipin by transferring a phosphatidyl group from a second CDP-diacylglycerol to PG. It requires a divalent metal cation cofactor.

Proteins
Glycerol-3-phosphate dehydrogenase [NAD(+)], cytoplasmic (GPD1, P21695); 1-Acyl-sn-glycerol-3-phosphate acyltransferase epsilon (AGPAT5, Q9NUQ2); Phosphatidate cytidylyltransferase 2 (CDS2, O95674); CDP-diacylglycerol--glycerol-3-phosphate 3-phosphatidyltransferase, mitochondrial (PGS1, Q32NB8); Phosphatidylglycerophosphatase and protein-tyrosine phosphatase 1 (PTPMT1, Q8WUK0); Cardiolipin synthase (CRLS1, Q9UJA2); Glycerol-3-phosphate acyltransferase

Genes in the diagram
GPAM

Metabolites
CDP-DG(i-15:0/i-15:0); Coenzyme A; Cytidine monophosphate; Cytidine triphosphate; Decanoyl-CoA; Dihydroxyacetone phosphate; Glycerol 3-phosphate; Hydrogen Ion; Isododecanoyl-CoA; LysoPA(10:0/0:0); NAD; NADH; PA(10:0/i-12:0); PG(16:0/16:0); Phosphate; Pyrophosphate; Water

Reactions among these elements
1. Dihydroxyacetone phosphate + NADH => Glycerol 3-phosphate + NAD; enzyme: Glycerol-3-phosphate dehydrogenase [NAD(+)], cytoplasmic (GPD1)
2. Decanoyl-CoA + Glycerol 3-phosphate => Coenzyme A + LysoPA(10:0/0:0); enzyme: Glycerol-3-phosphate acyltransferase (GPAM), glycerol-3-phosphate acyltransferase
3. LysoPA(10:0/0:0) + Isododecanoyl-CoA => Coenzyme A + PA(10:0/i-12:0); enzyme: 1-Acyl-sn-glycerol-3-phosphate acyltransferase epsilon

References
PMID 16678169, PMID 21173190, PMID 22409430, PMID 16460752, PMID 24549054, PMID 7772607, PMID 14702039, PMID 17974005